Pathway: Glycerophospholipid metabolism - Bacillus velezensis UCMB5036
KEGG pathway baml00564
Organism: Bacillus velezensis UCMB5036 (Prokaryotes > Bacteria > Bacilli > Bacillus)
Genes are placed on KEGG's reference pathway by orthology. The organism may not use every step.
Class: Metabolism > Lipid metabolism

## Phosphatidylethanolamine (PE) biosynthesis, PA => PS => PE (module M00093, complete in this genome)
(1) Phosphatidate => CDP-diacylglycerol. CTP + Phosphatidate <=> Diphosphate + CDP-diacylglycerol (R01799, EC 2.7.7.41). Catalysed by phosphatidate cytidylyltransferase: cdsA (BAM5036_1575).
(2) CDP-diacylglycerol => Phosphatidylserine. CDP-diacylglycerol + L-Serine <=> CMP + Phosphatidylserine (R01800, EC 2.7.8.8). Catalysed by CDP-diacylglycerol---serine O-phosphatidyltransferase: pssA (BAM5036_0225).
(3) Phosphatidylserine => Phosphatidylethanolamine. Phosphatidylserine <=> Phosphatidylethanolamine + CO2 (R02055, EC 4.1.1.65). Catalysed by phosphatidylserine decarboxylase: psd (BAM5036_0227).

## Further reactions
- 1,2-Diacyl-sn-glycerol => Phosphatidate. ATP + 1,2-Diacyl-sn-glycerol <=> ADP + Phosphatidate (R02240, EC 2.7.1.107). Catalysed by diacylglycerol kinase (ATP): dagK (BAM5036_0633).
- sn-Glycero-3-phosphocholine => sn-Glycerol 3-phosphate + Choline. sn-Glycero-3-phosphocholine + H2O <=> Choline + sn-Glycerol 3-phosphate (R01030, EC 3.1.4.46). Catalysed by glycerophosphoryl diester phosphodiesterase: glpQA (BAM5036_0214), yhdW (BAM5036_0887), yqiK (BAM5036_2169), glpQ (BAM5036_2684).
- sn-Glycerol 3-phosphate <=> Glycerone phosphate. sn-Glycerol 3-phosphate + NAD+ <=> Glycerone phosphate + NADH + H+ (R00842, EC 1.1.1.94). Catalysed by glycerol-3-phosphate dehydrogenase (NAD(P)+): gpsA (BAM5036_2026).
- 1-Acyl-sn-glycerol 3-phosphate => Phosphatidate. Phosphatidate + CoA <=> 1-Acyl-sn-glycerol 3-phosphate + Acyl-CoA (R02241, EC 2.3.1.51). Catalysed by 1-acyl-sn-glycerol-3-phosphate acyltransferase: plsC (BAM5036_0879), ypkP (BAM5036_1923).
- Glycerone phosphate => sn-Glycerol 1-phosphate. sn-Glycerol 1-phosphate + NAD+ <=> Glycerone phosphate + NADH + H+ (R05679, EC 1.1.1.261). Catalysed by glycerol-1-phosphate dehydrogenase [NAD(P)+]: araM (BAM5036_2522).
- sn-Glycerol 1-phosphate => Heptaprenylglyceryl phosphate. sn-Glycerol 1-phosphate + all-trans-Heptaprenyl diphosphate <=> Heptaprenylglyceryl phosphate + Diphosphate (R12699, EC 2.5.1.-). Catalysed by heptaprenylglyceryl phosphate synthase: pcrB (BAM5036_0621).
- Heptaprenylglycerol => Diacetylheptaprenylglycerol. Heptaprenylglycerol + 2 Acetyl-CoA <=> Diacetylheptaprenylglycerol + 2 CoA (R12701, EC 2.3.1.-). Catalysed by heptaprenylglycerol acetyltransferase: yvoF (BAM5036_3130).
- Glycerone phosphate => sn-Glycerol 1-phosphate. sn-Glycerol 1-phosphate + NADP+ <=> Glycerone phosphate + NADPH + H+ (R05680, EC 1.1.1.261). Catalysed by glycerol-1-phosphate dehydrogenase [NAD(P)+]: araM.
- sn-Glycerol 3-phosphate <=> Glycerone phosphate. sn-Glycerol 3-phosphate + NADP+ <=> Glycerone phosphate + NADPH + H+ (R00844, EC 1.1.1.94). Catalysed by glycerol-3-phosphate dehydrogenase (NAD(P)+): gpsA.
- sn-Glycerol 3-phosphate <=> Glycerone phosphate. sn-Glycerol 3-phosphate + FAD <=> Glycerone phosphate + FADH2 (R00848, EC 1.1.5.3). Catalysed by glycerol-3-phosphate dehydrogenase: glpD (BAM5036_0858).
- sn-Glycerol 3-phosphate => CDP-glycerol. CTP + sn-Glycerol 3-phosphate <=> Diphosphate + CDP-glycerol (R00856, EC 2.7.7.39). Catalysed by glycerol-3-phosphate cytidylyltransferase: tagD (BAM5036_3210).
- sn-Glycerol 3-phosphate => 1-Acyl-sn-glycerol 3-phosphate. Acyl phosphate + sn-Glycerol 3-phosphate <=> 1-Acyl-sn-glycerol 3-phosphate + Orthophosphate (R12241, EC 2.3.1.275). Catalysed by acyl phosphate:glycerol-3-phosphate acyltransferase: plsY (BAM5036_1727).
- sn-Glycero-3-phosphoethanolamine => Ethanolamine + sn-Glycerol 3-phosphate. sn-Glycero-3-phosphoethanolamine + H2O <=> Ethanolamine + sn-Glycerol 3-phosphate (R01470, EC 3.1.4.46). Catalysed by glycerophosphoryl diester phosphodiesterase: glpQA, yhdW, yqiK, glpQ.
- CDP-diacylglycerol => Phosphatidylglycerophosphate. CDP-diacylglycerol + sn-Glycerol 3-phosphate <=> CMP + Phosphatidylglycerophosphate (R01801, EC 2.7.8.5). Catalysed by CDP-diacylglycerol---glycerol-3-phosphate 3-phosphatidyltransferase: pgsA (BAM5036_1613).
- Phosphatidylglycerol => Cardiolipin. 2 Phosphatidylglycerol <=> Cardiolipin + Glycerol (R07390, EC 2.7.8.-). Catalysed by cardiolipin synthase A/B: clsA (BAM5036_3306), clsB (BAM5036_3364), ywiE (BAM5036_3368).

## Other genes on the map
- ytpA (BAM5036_2686): phospholipase component of bacilysocin synthesis or export [K01048; EC 3.1.1.5]

## Modules complete in this genome
- Phosphatidylethanolamine (PE) biosynthesis, PA => PS => PE (M00093)
